One subsystem of bin_207 (David-Lee86/min-com-choc), a genome-scale metabolic model of an organism or community that the file does not name: 5 reactions.

- cob(II)inamide + a => [corrinoid adenosyltranferase]-cob(II)inamide in the cytosol. RXN-19342, no gene assigned.
- a [reduced flavoprotein] + 2 [corrinoid adenosyltranferase]-cob(II)inamide => an [oxidized flavoprotein] + 2 H+ + 2 [corrinoid adenosyltranferase]-cob(I)inamide in the cytosol. RXN-19338, no gene assigned.
- 2 ATP + 2 [corrinoid adenosyltranferase]-cob(I)inamide => 2 adenosylcobinamide + 2 triphosphate + 2 a in the cytosol. RXN-19343, no gene assigned.
- adenosylcobinamide + ATP => H+ + adenosyl-cobinamide phosphate + ADP in the cytosol. Adenosyl cobinamide kinase, no gene assigned.
- H+ + adenosyl-cobinamide phosphate + GTP => adenosylcobinamide-GDP + diphosphate in the cytosol. Adenosyl cobinamide phosphate guanyltransferase, no gene assigned.

Subsystem: adenosylcobinamide-GDP salvage from cobinamide I